# Terpenoid backbone biosynthesis - Acetobacter pasteurianus IFO 3283-01-42C
KEGG pathway apw00900
Organism: Acetobacter pasteurianus IFO 3283-01-42C (Prokaryotes > Bacteria > Alphaproteobacteria > Acetobacter)
Derived from the reference map by orthology, which does not show that the pathway is active here.
Class: Metabolism > Metabolism of terpenoids and polyketides

C5 isoprenoid biosynthesis, non-mevalonate pathway (module M00096, partly present):
Step 1: D-Glyceraldehyde 3-phosphate + Pyruvate <=> 1-Deoxy-D-xylulose 5-phosphate. Pyruvate + D-Glyceraldehyde 3-phosphate <=> 1-Deoxy-D-xylulose 5-phosphate + CO2 (R05636, EC 2.2.1.7). Catalysed by 1-deoxy-D-xylulose-5-phosphate synthase: APA42C_03970, APA42C_14940.
Step 2: 1-Deoxy-D-xylulose 5-phosphate => 2-C-Methyl-D-erythritol 4-phosphate. 2-C-Methyl-D-erythritol 4-phosphate + NADP+ <=> 1-Deoxy-D-xylulose 5-phosphate + NADPH + H+ (R05688, EC 1.1.1.267). Catalysed by 1-deoxy-D-xylulose-5-phosphate reductoisomerase: APA42C_06540.
Step 3: 2-C-Methyl-D-erythritol 4-phosphate => 4-(Cytidine 5'-diphospho)-2-C-methyl-D-erythritol. 2-C-Methyl-D-erythritol 4-phosphate + CTP <=> 4-(Cytidine 5'-diphospho)-2-C-methyl-D-erythritol + Diphosphate (R05633, EC 2.7.7.60). Catalysed by 2-C-methyl-D-erythritol 4-phosphate cytidylyltransferase / 2-C-methyl-D-erythritol 2,4-cyclodiphosphate synthase: ispDF (APA42C_17540).
Step 4: 4-(Cytidine 5'-diphospho)-2-C-methyl-D-erythritol => 2-Phospho-4-(cytidine 5'-diphospho)-2-C-methyl-D-erythritol. 4-(Cytidine 5'-diphospho)-2-C-methyl-D-erythritol + ATP <=> 2-Phospho-4-(cytidine 5'-diphospho)-2-C-methyl-D-erythritol + ADP (R05634, EC 2.7.1.148). Catalysed by 4-diphosphocytidyl-2-C-methyl-D-erythritol kinase: APA42C_04030.
Step 5: 2-Phospho-4-(cytidine 5'-diphospho)-2-C-methyl-D-erythritol => 2-C-Methyl-D-erythritol 2,4-cyclodiphosphate. 2-Phospho-4-(cytidine 5'-diphospho)-2-C-methyl-D-erythritol <=> 2-C-Methyl-D-erythritol 2,4-cyclodiphosphate + CMP (R05637, EC 4.6.1.12). Catalysed by 2-C-methyl-D-erythritol 4-phosphate cytidylyltransferase / 2-C-methyl-D-erythritol 2,4-cyclodiphosphate synthase: ispDF.
Step 6: 2-C-Methyl-D-erythritol 2,4-cyclodiphosphate => 1-Hydroxy-2-methyl-2-butenyl 4-diphosphate. 2-C-Methyl-D-erythritol 2,4-cyclodiphosphate + 2 Reduced ferredoxin <=> 1-Hydroxy-2-methyl-2-butenyl 4-diphosphate + H2O + 2 Oxidized ferredoxin (R08689, EC 1.17.7.1). Catalysed by (E)-4-hydroxy-3-methylbut-2-enyl-diphosphate synthase: APA42C_11300. Alternatively: 1-Hydroxy-2-methyl-2-butenyl 4-diphosphate + H2O + Oxidized flavodoxin <=> 2-C-Methyl-D-erythritol 2,4-cyclodiphosphate + Reduced flavodoxin (R10859, EC 1.17.7.3). Catalysed by (E)-4-hydroxy-3-methylbut-2-enyl-diphosphate synthase: APA42C_11300.
Step 7: 1-Hydroxy-2-methyl-2-butenyl 4-diphosphate => Isopentenyl diphosphate. 1-Hydroxy-2-methyl-2-butenyl 4-diphosphate + 2 Reduced ferredoxin + 2 H+ <=> Isopentenyl diphosphate + 2 Oxidized ferredoxin + H2O (R05884, EC 1.17.7.4). Catalysed by 4-hydroxy-3-methylbut-2-en-1-yl diphosphate reductase: lytB (APA42C_19770).
Step 8: Isopentenyl diphosphate <=> Dimethylallyl diphosphate. Reaction R01123. No gene is listed for this step.

C10-C20 isoprenoid biosynthesis, bacteria (module M00364, partly present):
Step 1: Dimethylallyl diphosphate + Isopentenyl diphosphate => Geranyl diphosphate. Dimethylallyl diphosphate + Isopentenyl diphosphate <=> Diphosphate + Geranyl diphosphate (R01658, EC 2.5.1.1). Catalysed by farnesyl diphosphate synthase: APA42C_14930.
Step 2: Geranyl diphosphate + Isopentenyl diphosphate => trans,trans-Farnesyl diphosphate. Geranyl diphosphate + Isopentenyl diphosphate <=> Diphosphate + trans,trans-Farnesyl diphosphate (R02003, EC 2.5.1.10). Catalysed by farnesyl diphosphate synthase: APA42C_14930.
Step 3: trans,trans-Farnesyl diphosphate + Isopentenyl diphosphate => Geranylgeranyl diphosphate. Reaction R02061. No gene is listed for this step.

Further reactions:
1-Hydroxy-2-methyl-2-butenyl 4-diphosphate => Dimethylallyl diphosphate. Dimethylallyl diphosphate + 2 Oxidized ferredoxin + H2O <=> 1-Hydroxy-2-methyl-2-butenyl 4-diphosphate + 2 Reduced ferredoxin + 2 H+ (R08210, EC 1.17.7.4). Catalysed by 4-hydroxy-3-methylbut-2-en-1-yl diphosphate reductase: lytB.
trans,trans-Farnesyl diphosphate => di-trans,poly-cis-Undecaprenyl diphosphate. trans,trans-Farnesyl diphosphate + 8 Isopentenyl diphosphate <=> di-trans,poly-cis-Undecaprenyl diphosphate + 8 Diphosphate (R06447, EC 2.5.1.31). Catalysed by undecaprenyl diphosphate synthase: APA42C_06520.
trans,trans-Farnesyl diphosphate => all-trans-Octaprenyl diphosphate. trans,trans-Farnesyl diphosphate + 5 Isopentenyl diphosphate <=> all-trans-Octaprenyl diphosphate + 5 Diphosphate (R09248, EC 2.5.1.90). Catalysed by octaprenyl-diphosphate synthase: APA42C_10630.
